Alternate Carbon Metabolism in Saccharomyces cerevisiae S288C
Subsystem of lgmncmodiMM904_NADcorrected_1127_MTHFDi (tlawrence3/Tasmanian-Devil), a genome-scale metabolic model of Saccharomyces cerevisiae S288C. It holds 24 reactions and 40 genes.
The model file names no subsystems; reactions are grouped by the subsystem or pathway that their identifiers have in BiGG, VMH, KEGG or MetaCyc, so a group may be only a fragment of its pathway.

1. 1 3 beta glucan synthase (13GS)
   UDPglucose → 1 3 beta D Glucan + UMP  (cytosol)
   Genes: ((ELO2 [YCR034W] and GSC2 [YGR032W]) and GAS2 [YLR343W]) or ((ELO2 [YCR034W] and GSC2 [YGR032W]) and GAS3 [YMR215W]) or ((ELO2 [YCR034W] and FKS3 [YMR306W]) and GAS3 [YMR215W]) or ((ELO2 [YCR034W] and FKS1 [YLR342W]) and GAS4 [YOL132W]) or ((ELO2 [YCR034W] and FKS3 [YMR306W]) and GAS4 [YOL132W]) or ((ELO2 [YCR034W] and GSC2 [YGR032W]) and GAS5 [YOL030W]) or ((ELO2 [YCR034W] and FKS1 [YLR342W]) and GAS5 [YOL030W]) or ((ELO2 [YCR034W] and FKS3 [YMR306W]) and GAS5 [YOL030W]) or ((ELO2 [YCR034W] and FKS1 [YLR342W]) and GAS2 [YLR343W]) or ((ELO2 [YCR034W] and FKS3 [YMR306W]) and GAS2 [YLR343W]) or ((ELO2 [YCR034W] and GSC2 [YGR032W]) and GAS4 [YOL132W]) or ((ELO2 [YCR034W] and FKS1 [YLR342W]) and GAS3 [YMR215W]) or ((ELO2 [YCR034W] and GSC2 [YGR032W]) and GAS1 [YMR307W]) or ((ELO2 [YCR034W] and FKS1 [YLR342W]) and GAS1 [YMR307W]) or ((ELO2 [YCR034W] and FKS3 [YMR306W]) and GAS1 [YMR307W])

2. Adenosine hydrolase (ADNUC), EC 3.2.2.1, 3.2.2.7, 3.2.2.8
   Adenosine → Adenine + D_Ribose  (cytosol)
   Genes: URH1 [YDR400W]

3. Ribokinase (RBK), EC 2.7.1.15
   D_Ribose → alpha D Ribose 5 phosphate  (cytosol)
   Genes: RBK1 [YCR036W]

4. Phosphopentomutase (PPM), EC 5.4.2, 5.4.2.2, 5.4.2.7
   alpha D Ribose 1 phosphate ⇌ alpha D Ribose 5 phosphate  (cytosol)
   Genes: PGM1 [YKL127W] or PGM2 [YMR105C]

5. Aldehyde dehydrogenase (acetaldehyde, NADP) (ALDD2y), EC 1.2.1.-, 1.2.1.4, 1.2.1.5
   Acetaldehyde → Acetate  (cytosol)
   Genes: ALD6 [YPL061W]

6. D lactate dehydrogenase  cytosolicmitochondrial (D_LACDcm)
   D_Lactate → Pyruvate  (cytosol)
   Genes: (CYC1 [YJR048W] and DLD1 [YDL174C]) or (CYC7 [YEL039C] and DLD1 [YDL174C]) or (CYC1 [YJR048W] and DLD3 [YEL071W]) or (CYC7 [YEL039C] and DLD3 [YEL071W])

7. Glucosamine-6-phosphate deaminase (G6PDA), EC 3.5.99.6
   D Glucosamine 6 phosphate → D Fructose 6 phosphate  (cytosol)

8. Mannose-6-phosphate isomerase (MAN6PI), EC 5.3.1.8
   D Mannose 6 phosphate ⇌ D Fructose 6 phosphate  (cytosol)
   Genes: PMI40 [YER003C]

9. Glucan 1 4 alpha glucosidase  vacuole (GLCGSDv)
   Glycogen → D_Glucose  (vacuole)
   Genes: SGA1 [YIL099W]

10. Glycogen synthase  UDPGlc (GLCS2)
   UDPglucose → Glycogen + UMP  (cytosol)
   Genes: (GLG1 [YKR058W] and GSY2 [YLR258W]) or (GLG1 [YKR058W] and GSY1 [YFR015C]) or (GLG2 [YJL137C] and GSY1 [YFR015C]) or (GLG2 [YJL137C] and GSY2 [YLR258W])

11. Glucan 1 4 alpha glucosidase (GLCGSD)
   Glycogen → D_Glucose  (cytosol)
   Genes: GDB1 [YPR184W]

12. Glycogen  starch  synthase (GLYGS)
   UDPglucose → 1 4 alpha D Glucosyl n + UMP  (cytosol)
   Genes: (GLG1 [YKR058W] and GSY1 [YFR015C]) or (GLG2 [YJL137C] and GSY1 [YFR015C]) or (GLG1 [YKR058W] and GSY2 [YLR258W]) or (GLG2 [YJL137C] and GSY2 [YLR258W])

13. 1 4 alpha glucan branching enzyme (GBEZ)
   1 4 alpha D Glucosyl n → Glycogen  (cytosol)
   Genes: GLC3 [YEL011W]

14. Hexokinase (D-fructose:ATP) (HEX7), EC 2.7.1.1, 2.7.1.4
   D_Fructose → D Fructose 6 phosphate  (cytosol)
   Genes: HXK1 [YFR053C] or HXK2 [YGL253W]

15. Lactaldehyde dehydrogenase (LCADi), EC 1.2.1.22
   L_Lactaldehyde → L_Lactate  (cytosol)

16. Phosphomannomutase (PMANM), EC 5.4.2.8
   D Mannose 1 phosphate ⇌ D Mannose 6 phosphate  (cytosol)
   Genes: SEC53 [YFL045C]

17. Alpha alpha trehalase  vacuolar (TREHv), EC 3.2.1.28
   Trehalose → 2 D_Glucose  (vacuole)
   Genes: ATH1 [YPR026W]

18. UDPglucose--hexose-1-phosphate uridylyltransferase (UGLT), EC 2.7.7.12
   alpha D Galactose 1 phosphate + UDPglucose ⇌ D Glucose 1 phosphate + UDPgalactose  (cytosol)
   Genes: GAL7 [YBR018C]

19. Phosphoglucomutase (PGMT), EC 5.4.2.2, 5.4.2.5, 5.4.2.8
   D Glucose 1 phosphate ⇌ D Glucose 6 phosphate  (cytosol)
   Genes: PGM1 [YKL127W] or PGM2 [YMR105C]

20. Alpha,alpha-trehalose-phosphate synthase (UDP-forming) (TRE6PS), EC 2.4.1.15
   D Glucose 6 phosphate + UDPglucose → alpha alpha Trehalose 6 phosphate + UMP  (cytosol)
   Genes: (TPS1 [YBR126C] and TPS2 [YDR074W] and TSL1 [YML100W]) or (TPS1 [YBR126C] and TPS2 [YDR074W] and TPS3 [YMR261C])

21. Trehalose-phosphatase (TRE6PP), EC 3.1.3.12
   alpha alpha Trehalose 6 phosphate → Trehalose  (cytosol)
   Genes: (TPS1 [YBR126C] and TPS2 [YDR074W] and TSL1 [YML100W]) or (TPS1 [YBR126C] and TPS2 [YDR074W] and TPS3 [YMR261C])

22. Alpha,alpha-trehalase (TREH), EC 3.2.1.28
   Trehalose → 2 D_Glucose  (cytosol)
   Genes: NTH1 [YDR001C] or NTH2 [YBR001C]

23. Glycerol-3-phosphatase (G3PT), EC 3.1.3.2, 3.1.3.21
   Glycerol 3 phosphate → Glycerol  (cytosol)
   Genes: GPP2 [YER062C] or GPP1 [YIL053W]

24. Glycerol kinase (GLYK), EC 2.7.1.30
   Glycerol → Glycerol 3 phosphate  (cytosol)
   Genes: GUT1 [YHL032C]

Genes: ELO2, GSC2, GAS2, GAS3, FKS3, FKS1, GAS4, GAS5, GAS1, URH1, ALD6, CYC1, DLD1, CYC7, DLD3, GPP2, GPP1, GLC3, GDB1, SGA1, GLG1, GSY2, GSY1, GLG2, GUT1, HXK1, HXK2, PMI40, PGM1, PGM2, SEC53, RBK1, TPS1, TPS2, TSL1, TPS3, NTH1, NTH2, ATH1, GAL7